D-galactose degradation I (Leloir pathway) in Bacteroides caecimuris
Subsystem of I48 (AGStecher/OMM12-Resource), a genome-scale metabolic model of Bacteroides caecimuris. It holds 14 reactions and 5 genes.

reaction | equation | compartment | EC | gene rule | PMID
rxn00214_c0: UDPglucose 4-epimerase | UDP-glucose <=> UDP-galactose | cytosol | 5.1.3.2 | QQR17304_1 | -
rxn00701_c0: UDPglucose:alpha-D-galactose-1-phosphate uridylyltransferase | UDP-glucose + D-Galactose 1-phosphate <=> Glucose-1-phosphate + UDP-galactose | cytosol | 2.7.7.12 | - | -
rxn00704_c0: alpha-D-Glucose 1-phosphate 1,6-phosphomutase | Glucose-1-phosphate <=> D-glucose-6-phosphate | cytosol | 5.4.2.2, 2.7.5.1 | QQR16988_1 | -
rxn12204_c0: alpha-D-glucose 1,6-phosphomutase | Glucose-1-phosphate <=> beta-D-Glucose 6-phosphate | cytosol | 5.4.2.2, 2.7.5.1 | QQR16988_1 | -
rxn00295_c0: UDP-N-acetyl-D-glucosamine 4-epimerase | UDP-N-acetylglucosamine <=> UDP-N-acetyl-D-galactosamine | cytosol | 5.1.3.7 | QQR17304_1 | -
rxn00778_c0: D-Ribose 1,5-phosphomutase | Ribose 1-phosphate <=> ribose-5-phosphate | cytosol | 5.4.2.2, 2.7.5.1 | QQR16988_1 | -
rxn01171_c0: D-glucose 1-epimerase | D-Glucose <=> beta-D-Glucose | cytosol | 5.1.3.3 | QQR17851_1 or QQR19058_1 | -
rxn02138_c0: dTDPglucose 4-epimerase | dTDPglucose <=> dTDP-galactose | cytosol | 5.1.3.2 | QQR17304_1 | -
rxn02379_c0: alpha-D-Hexose 1-phosphate 1,6-phosphomutase | alpha-D-Hexose 1-phosphate <=> alpha-D-Hexose 6-phosphate | cytosol | 5.4.2.2, 2.7.5.1 | QQR16988_1 | -
rxn08582_c0: aldose-1-epimerase | beta D-Galactose <=> Galactose | cytosol | 5.1.3.3 | QQR17851_1 or QQR19058_1 | -
rxn00808_c0: ATP:D-galactose 1-phosphotransferase | ATP + Galactose => H+ + ADP + D-Galactose 1-phosphate | cytosol | 2.7.1.6 | QQR17853_1 | -
rxn15115_c0: D-Ribose 1,5-phosphomutase | Ribose 1-phosphate <=> alpha-D-Ribose 5-phosphate | cytosol | 5.4.2.2, 2.7.5.1 | QQR16988_1 | -
rxn15120_c0: ATP:D-galactose 1-phosphotransferase | ATP + beta D-Galactose => H+ + ADP + D-Galactose 1-phosphate | cytosol | 2.7.1.6 | QQR17853_1 | -
rxn15121_c0: ATP:D-galactose 1-phosphotransferase | ATP + alpha-D-Galactose => H+ + ADP + D-Galactose 1-phosphate | cytosol | 2.7.1.6 | QQR17853_1 | -

Genes: QQR17304_1, QQR16988_1, QQR17853_1, QQR17851_1, QQR19058_1